One subsystem of KBase model GCF_000016285.1, a genome-scale metabolic model of Allorhizobium ampelinum S4: 5 reactions and 4 genes.
The model file names no subsystems; reactions are grouped by the subsystem or pathway that their identifiers have in BiGG, VMH, KEGG or MetaCyc, so a group may be only a fragment of its pathway.

1. 6-Amino-2-oxohexanoate cyclation
   2-Oxo-6-aminocaproate → H2O + H+ + delta1-Piperideine-2-carboxylate  (cytosol)

2. L-Pipecolate:NADP+ 2-oxidoreductase, EC 1.5.1.1, 1.5.1.21
   NADP + L-Pipecolate ⇌ NADPH + 2 H+ + delta1-Piperideine-2-carboxylate  (cytosol)
   Genes: AVI_RS25740

3. L-Pipecolate:NAD+ 2-oxidoreductase, EC 1.5.1.1, 1.5.1.21
   NAD + L-Pipecolate ⇌ NADH + 2 H+ + delta1-Piperideine-2-carboxylate  (cytosol)
   Genes: AVI_RS25740

4. L-Lysine 2,3-aminomutase, EC 5.4.3.2
   L-Lysine ⇌ L-beta-Lysine  (cytosol)
   Genes: AVI_RS21705

5. Butanoyl-CoA:(acceptor) 2,3-oxidoreductase, EC 1.3.1.44, 1.3.8.1
   NADH + H+ + Crotonyl-CoA → NAD + Butyryl-CoA  (cytosol)
   Genes: AVI_RS28245 and AVI_RS18145

Subsystem: Lysine degradation